Glycerolipid metabolism in an organism or community that the file does not name
Subsystem of P1_C12 (Mvgnu/glyclact), a genome-scale metabolic model of an organism or community that the file does not name. It holds 3 reactions and 9 genes.
The model file names no subsystems; reactions are grouped by the subsystem or pathway that their identifiers have in BiGG, VMH, KEGG or MetaCyc, so a group may be only a fragment of its pathway.

- D-Glyceraldehyde + H+ + Nicotinamide adenine dinucleotide phosphate - reduced <-> Glycerol + Nicotinamide adenine dinucleotide phosphate in the cytosol. Alcohol dehydrogenase  glycerol  NADP (EC 1.1.1.2, 1.1.1.21, 1.1.1.372, 1.1.1.72), encoded by FDLLJNEI_02729.
- Glycerol -> 3-Hydroxypropanal + H2O in the cytosol. Glycerol dehydratase (EC 4.2.1.30), encoded by (FDLLJNEI_02010 and FDLLJNEI_02011 and FDLLJNEI_02012) or (FDLLJNEI_03014 and FDLLJNEI_03015 and FDLLJNEI_03016).
- ATP + Dihydroxyacetone -> ADP + Dihydroxyacetone phosphate + H+ in the cytosol. Dihydroxyacetone kinase (EC 2.7.1.29), encoded by FDLLJNEI_02020 or FDLLJNEI_02693.

Genes: FDLLJNEI_02729, FDLLJNEI_02020, FDLLJNEI_02693, FDLLJNEI_02010, FDLLJNEI_02011, FDLLJNEI_02012, FDLLJNEI_03014, FDLLJNEI_03015, FDLLJNEI_03016